# Cardiolipin Biosynthesis CL(i-12:0/a-25:0/i-21:0/i-19:0) (SMP0051020, PW051928)

Organism: Homo sapiens
Category: Metabolite Pathway / Disease

## Summary
Cardiolipin (CL) is an important component of the inner mitochondrial membrane where it constitutes about 20% of the total lipid composition. It is essential for the optimal function of numerous enzymes that are involved in mitochondrial energy metabolism. (Wikipedia) Cardiolipin biosynthesis occurs mainly in the mitochondria, but there also exists an alternative synthesis route for CDP-diacylglycerol that takes place in the endoplasmic reticulum. This second route may supplement this pathway. All membrane-localized enzymes are coloured dark green in the image. First, dihydroxyacetone phosphate (or glycerone phosphate) from glycolysis is used by the cytosolic enzyme glycerol-3-phosphate dehydrogenase [NAD(+)] to synthesize sn-glycerol 3-phosphate. Second, the mitochondrial outer membrane enzyme glycerol-3-phosphate acyltransferase esterifies an acyl-group to the sn-1 position of sn-glycerol 3-phosphate to form 1-acyl-sn-glycerol 3-phosphate (lysophosphatidic acid or LPA). Third, the enzyme 1-acyl-sn-glycerol-3-phosphate acyltransferase converts LPA into phosphatidic acid (PA or 1,2-diacyl-sn-glycerol 3-phosphate) by esterifying an acyl-group to the sn-2 position of the glycerol backbone. PA is then transferred to the inner mitochondrial membrane to continue cardiolipin synthesis. Fourth, magnesium-dependent phosphatidate cytidylyltransferase catalyzes the conversion of PA into CDP-diacylglycerol. Fifth, CDP-diacylglycerol--glycerol-3-phosphate 3-phosphatidyltransferase synthesizes phosphatidylglycerophosphate (PGP). Sixth, phosphatidylglycerophosphatase and protein-tyrosine phosphatase dephosphorylates PGP to form phosphatidylglycerol (PG). Last, cardiolipin synthase catalyzes the synthesis of cardiolipin by transferring a phosphatidyl group from a second CDP-diacylglycerol to PG. It requires a divalent metal cation cofactor. Newly synthesized cardiolipins undergo remodeling, a process carried out by the enzyme tafazzin. A mutated tafazzin gene disrupts this post-synthetic remodeling and causes Barth syndrome (BTHS), an X-linked human disease (PMID: 16973164). BTHS patients seem to lack acyl specificity and consequently, many potential cardiolipin species can exist (PMID: 16226238).

## Proteins
Phosphatidate cytidylyltransferase 2 (CDS2, O95674); Cardiolipin synthase (CRLS1, Q9UJA2); CDP-diacylglycerol--glycerol-3-phosphate 3-phosphatidyltransferase, mitochondrial (PGS1, Q32NB8); Glycerol-3-phosphate acyltransferase 1, mitochondrial (GPAM, Q9HCL2); Glycerol-3-phosphate dehydrogenase [NAD(+)], cytoplasmic (GPD1, P21695); Phosphatidylglycerophosphatase and protein-tyrosine phosphatase 1 (PTPMT1, Q8WUK0); 1-acyl-sn-glycerol-3-phosphate acyltransferase epsilon (AGPAT5, Q9NUQ2)

## Metabolites
Anteisopentacosanoyl-CoA; CDP-DG(i-12:0/a-25:0); CDP-DG(i-21:0/i-19:0); CL(i-12:0/a-25:0/i-21:0/i-19:0); Coenzyme A; Cytidine monophosphate; Cytidine triphosphate; Dihydroxyacetone phosphate; Glycerol 3-phosphate; Hydrogen Ion; Isododecanoyl-CoA; LPA(i-12:0/0:0); NAD; NADH; PA(i-12:0/a-25:0); PG(i-12:0/a-25:0); PGP(i-12:0/a-25:0); Phosphate; Pyrophosphate; Water

## Reactions and transport
1. NADH + Dihydroxyacetone phosphate + Hydrogen Ion => NAD + Glycerol 3-phosphate; catalysed by Glycerol-3-phosphate dehydrogenase [NAD(+)], cytoplasmic (GPD1)
2. Isododecanoyl-CoA + Glycerol 3-phosphate => Coenzyme A + LPA(i-12:0/0:0); catalysed by Glycerol-3-phosphate acyltransferase 1, mitochondrial (GPAM)
3. LPA(i-12:0/0:0) + Anteisopentacosanoyl-CoA => Coenzyme A + PA(i-12:0/a-25:0); catalysed by 1-acyl-sn-glycerol-3-phosphate acyltransferase epsilon (AGPAT5)
4. PA(i-12:0/a-25:0) + Cytidine triphosphate => CDP-DG(i-12:0/a-25:0) + Pyrophosphate; catalysed by Phosphatidate cytidylyltransferase 2 (CDS2); EC 2.7.7.41
5. CDP-DG(i-12:0/a-25:0) + Glycerol 3-phosphate => Cytidine monophosphate + PGP(i-12:0/a-25:0); catalysed by CDP-diacylglycerol--glycerol-3-phosphate 3-phosphatidyltransferase, mitochondrial (PGS1); EC 2.7.8.5
6. Water + PGP(i-12:0/a-25:0) => PG(i-12:0/a-25:0) + Phosphate; catalysed by Phosphatidylglycerophosphatase and protein-tyrosine phosphatase 1 (PTPMT1)
7. PG(i-12:0/a-25:0) + CDP-DG(i-21:0/i-19:0) => Cytidine monophosphate + CL(i-12:0/a-25:0/i-21:0/i-19:0); catalysed by Cardiolipin synthase (CRLS1)

## Linked pathways
Glycolysis via Dihydroxyacetone phosphate

## References
PMID 16678169, PMID 21173190, PMID 22409430, PMID 18238778, PMID 16460752, PMID 24549054, PMID 7772607, PMID 14702039, PMID 17974005